536232.3 (emmamglass/PATHGENN), a genome-scale metabolic model of Clostridium botulinum A2 str. Kyoto: subsystems with one or two reactions
The model file names no subsystems; reactions are grouped by the subsystem or pathway that their identifiers have in BiGG, VMH, KEGG or MetaCyc, so a group may be only a fragment of its pathway.
Gene identifiers with a prefix, such as cby:CLM_3856, appear to be sequence matches in KEGG and can belong to other species.

Biosynthesis of ansamycins
1. 1-deoxy-1-imino-D-erythrose 4-phosphate synthase, EC 2.2.1.1
   ribose-5-phosphate + Aminofructose 6-phosphate <=> Iminoerythrose 4-phosphate + Sedoheptulose7-phosphate  (cytosol)
   Genes: cby:CLM_3856 or apv:Apar_0129 or cby:CLM_3857

Carbon fixation in photosynthetic organisms
1. Transketolase, Putative, EC 2.2.1.1
   D-fructose-6-phosphate + Glyceraldehyde3-phosphate <=> D-Xylulose5-phosphate + D-Erythrose4-phosphate  (cytosol)
   Genes: cby:CLM_3856 or apv:Apar_0129 or cby:CLM_3857
2. Sedoheptulose 1,7-Bisphosphate D-Glyceraldehyde-3-Phosphate-Lyase, EC 4.1.2.-, 4.1.2.13
   Glycerone-phosphate + D-Erythrose4-phosphate <=> Sedoheptulose 1,7-bisphosphate  (cytosol)
   Genes: cba:CLB_0234

Caprolactam degradation
1. epsilon-Caprolactone lactonohydrolase, EC 3.1.1.-, 3.1.1.17
   2-Oxepanone + H2O => 6-Hydroxyhexanoate + H+  (cytosol)
   Genes: lmoi:VV02_08280 or lmoi:VV02_16325
2. N-cyclohexylformamide hydro-lyase, EC 4.2.1.103
   N-Cyclohexylformamide + H+ <=> Cyclohexyl isocyanide + H2O  (cytosol)
   Genes: cpat:CLPA_c04270 or pcx:LPB68_19075

Lysine degradation
1. Lysine Decarboxylase, EC 4.1.1.18
   L-Lysine + H+ => Cadaverine + CO2  (cytosol)
   Genes: tte:TTE0093
2. Butanoyl-CoA:acetoacetate CoA-transferase, EC 2.8.3.9
   Acetoacetate + Butyryl-CoA <=> Butyrate + Acetoacetyl-CoA  (cytosol)
   Genes: cby:CLM_3219 or cby:CLM_3218

Fatty acid elongation
1. Acetyl-Coa C-Acyltransferase, Putative / 3-Ketoacyl-Coa Thiolase, Putative, EC 2.3.1.16, 2.3.1.9
   Butyryl-CoA + Acetyl-CoA <=> 3-Oxohexanoyl-CoA + CoA  (cytosol)
   Genes: cba:CLB_3236
2. Palmitoyl-Coa Deacylase, EC 3.1.2.2, 3.1.2.22
   H2O + Palmitoyl-CoA => CoA + H+ + Palmitate  (cytosol)
   Genes: non:NOS3756_20210 or acy:Anacy_0853

Butirosin and neomycin biosynthesis
1. FMNH2:NAD+ oxidoreductase, EC 1.5.1.-, 1.5.1.29, 1.5.1.39
   FMNH2 + NAD <=> FMN + NADH + H+  (cytosol)
   Genes: nir:NSED_03660
2. FMN reductase, EC 1.5.1.-, 1.5.1.29, 1.5.1.38
   NADPH + FMN + H+ <=> NADP + FMNH2  (cytosol)
   Genes: nir:NSED_03660 or apak:AP3564_02730 or ter:Tery_3252 or hah:Halar_2783 or plut:EI981_02970 or bthv:CQJ30_04245

Penicillin and cephalosporin biosynthesis
1. N-(5-Amino-5-Carboxypentanoyl)-L-Cysteinyl-D-Valine Synthase, EC 6.3.2.26
   L-Cysteine + L-Valine + H2O + 3 ATP + L-2-Aminoadipate => ACV + 3 PPi + 3 AMP + 6 H+  (cytosol)
   Genes: aab:A4R43_03220 or amyy:YIM_39185

N-Glycan biosynthesis
1. GDPmannose:dolichyl-phosphate O-beta-D-mannosyltransferase, EC 2.4.1.83
   GDP-mannose + Dolichyl phosphate + H+ <=> Dolichyl phosphate D-mannose + GDP  (cytosol)
   Genes: cma:Cmaq_0619

cyanate degradation
1. Carbonic acid hydro-lyase, EC 4.2.1.1
   H2CO3 + H+ <=> H2O + CO2  (cytosol)
   Genes: cby:CLM_1720 or alg:AQULUS_11450

fatty acid beta-oxidation II (peroxisome)
1. Acyl-Coa Oxidase, EC 1.3.3.6
   Hexanoyl-CoA + O2 => (2E)-Hexenoyl-CoA + H2O2  (cytosol)
   Genes: ctc:CTC_01387 or fnu:FN1424 or cby:CLM_3611 or cazo:G3A45_00360

Ether lipid metabolism
1. R07385, EC 3.1.4.4
   Plasmenylethanolamine + H2O <=> 2-Acyl-1-(1-alkenyl)-sn-glycero-3-phosphate + H+ + Aminoethanol  (cytosol)
   Genes: nwr:E3U44_14995 or noc:Noc_1912 or tee:Tel_01060
2. Plasmenylethanolamine ethanolamine phosphohydrolase, EC 3.1.4.3
   H2O + Plasmenylethanolamine <=> 1-Alkenyl-2-acylglycerol + H+ + Phosphoethanolamine  (cytosol)
   Genes: cbo:CBO2632

molybdenum cofactor biosynthesis
1. ATP:molybdopterin adenylyltransferase, EC 2.7.7.75
   Molybdopterin + ATP <=> 5'-O-{[({[(5aR,8R,9aR)-2-amino-4-oxo-6-sulfanyl-7-sulfido-3,5,5a,8,9a,10-hexahydro-4H-pyrano[3,2-g]pteridin-8-yl]methoxy}phosphinato)oxy]phosphinato}adenosine + PPi  (cytosol)
   Genes: cba:CLB_1881 or psub:Pelsub_P1356
2. Adenylyl-Molybdopterin:Molybdate Molybdate Transferase (Amp-Forming), EC 2.10.1.1
   Molybdate + 5'-O-{[({[(5aR,8R,9aR)-2-amino-4-oxo-6-sulfanyl-7-sulfido-3,5,5a,8,9a,10-hexahydro-4H-pyrano[3,2-g]pteridin-8-yl]methoxy}phosphinato)oxy]phosphinato}adenosine + H+ <=> Mo-molybdopterin + H2O + AMP  (cytosol)
   Genes: fpl:Ferp_1948 or sfu:Sfum_0615 or stha:NCTC11429_03977 or aai:AARI_04680 or cby:CLM_2159 or iva:Isova_2221

Biosynthesis of unsaturated fatty acids
1. rxn07573, EC 1.1.1.-
   3-Oxostearoyl-CoA + NADPH + H+ <=> 3-Hydroxystearoyl-CoA + NADP  (cytosol)
   Genes: ftr:NE061598_06615 or cby:CLM_4092 or dwd:DSCW_59070 or als:DJ013_14395 or cby:CLM_0594

Steroid hormone biosynthesis
1. Estrone 3-sulfate sulfohydrolase, EC 3.1.6.1, 3.1.6.2
   Estrone 3-sulfate + H2O => Estrone + Sulfate + H+  (cytosol)
   Genes: vir:X953_15095

S-methyl-5'-thioadenosine degradation III
1. S-Methyl-5'-Thioadenosine Amidohydrolase, EC 3.5.4.31
   H2O + H+ + 5-Methylthioadenosine <=> 5'-Deoxy-5'-methylthioinosine + NH3  (cytosol)
   Genes: cby:CLM_2387 or barc:AOA65_0527

glycerol degradation V
1. Phosphoenolpyruvate:glycerone phosphotransferase, EC 2.7.1.121
   Phosphoenolpyruvate + Glycerone => Pyruvate + Glycerone-phosphate  (cytosol)
   Genes: leif:HF024_11430 or oan:Oant_4071 or alf:CFBP5473_16445 or cbv:U729_2236

Retinol metabolism
1. Retinol Dehydrogenase, EC 1.1.1.1, 1.1.1.105
   Retinol + NAD <=> Retinal + NADH + H+  (cytosol)
   Genes: mta:Moth_1911

Biosynthesis of vancomycin group antibiotics
1. rxn04482
   (S)-4-Hydroxymandelate + FMN <=> 4-Hydroxybenzoylformate + FMNH2  (cytosol)
   Genes: csq:CSCA_4771
2. rxn04480
   Pyridoxamine phosphate + dTDP 1-ester with (6R)-5,6-dihydro-4-hydroxy-6-methyl-5-oxo-2H-pyran <=> Pyridoxal phosphate + dTDP-3-amino-2,3,6-trideoxy-D-threo-hexopyranos-4-ulose  (cytosol)
   Genes: gbm:Gbem_3307

Aminoacyl-tRNA biosynthesis
1. Glu-Trna(Gln):L-Glutamine Amido-Ligase(Adp-Forming), EC 6.3.5.7
   Glu-tRNA(Gln) + H2O + ATP + L-Glutamine <=> Gln-tRNA(Gln) + ADP + Phosphate + L-Glutamate + H+  (cytosol)
   Genes: cby:CLM_3699 or cby:CLM_3700 or cby:CLM_3701
2. Asp-tRNA(Asn):L-glutamine amido-ligase (ADP-forming), EC 6.3.5.6
   Asn-tRNA(Asn) + ADP + Phosphate + L-Glutamate + 2 H+ <=> Asp-tRNA(Asn) + H2O + ATP + L-Glutamine  (cytosol)
   Genes: cby:CLM_3699 or cby:CLM_3700 or cby:CLM_3701

Glycosphingolipid biosynthesis - ganglio series
1. N-Acetyl-D-galactosaminyl-(N-acetylneuraminyl)-D-galactosyl-D- glucosylceramide N-acetylhexosaminohydrolase, EC 3.2.1.52
   GM2 + H2O <=> N-Acetyl-beta-D-galactosamine + GM3  (cytosol)
   Genes: fbe:FF125_09250 or vig:BKP57_05100

Fluorobenzoate degradation
1. 5-fluoromuconolactone lactonohydrolase, EC 3.1.1.45
   5-Fluoromuconolactone + H2O <=> F- + 2 H+ + Maleylacetate  (cytosol)
   Genes: llu:AKJ09_01258
2. 4-fluoromuconolactone lactonohydrolase, EC 3.1.1.45
   4-Fluoromuconolactone + H2O <=> 2 H+ + F- + Maleylacetate  (cytosol)
   Genes: llu:AKJ09_01258

Polyketide sugar unit biosynthesis
1. Dtdp-3-Amino-3,4,6-Trideoxy-D-Glucose:2-Oxoglutarate Aminotransferase, EC 2.6.1.-
   dTDP-3-oxo-4,6-dideoxy-D-glucose + L-Glutamate <=> dTDP-3-amino-3,4,6-trideoxy-D-glucose + 2-Oxoglutarate  (cytosol)
   Genes: gbm:Gbem_3307
2. dTDP-4-amino-4,6-dideoxy-D-glucose:2-oxoglutarate aminotransferase, EC 2.6.1.33
   dTDP-4-amino-4,6-dideoxy-D-glucose + 2-Oxoglutarate <=> L-Glutamate + dTDP-4-oxo-6-deoxy-D-glucose  (cytosol)
   Genes: esh:C1N69_14925

pyruvate fermentation to acetate and lactate I
1. Pyruvate Dehydrogenase, EC 1.2.1.-, 1.2.1.M10, 1.2.4.1
   NAD + CoA + Pyruvate <=> NADH + CO2 + Acetyl-CoA  (cytosol)
   Genes: cby:CLM_0819 or dor:Desor_4331 or cby:CLM_1875 or leo:AMK43_02720 or cby:CLM_1874 or srq:SR187_8355

superpathway of cytosolic glycolysis (plants), pyruvate dehydrogenase and TCA cycle
1. 2-Oxoglutarate dehydrogenase complex, EC 1.2.1.M9, 1.2.4.2, 1.8.1.4
   NAD + CoA + 2-Oxoglutarate <=> NADH + CO2 + Succinyl-CoA  (cytosol)
   Genes: cby:CLM_0819 or cby:CLM_1875

superpathway of seleno-compound metabolism
1. O3-Acetyl-L-serine acetate-lyase (adding hydrogen sulfide), EC 2.5.1.47
   O-Acetyl-L-serine + Selenide <=> Selenocysteine + Acetate  (cytosol)
   Genes: pfla:Pflav_073950 or cby:CLM_0255 or cbo:CBO1179 or cby:CLM_0866

D-Arginine and D-ornithine metabolism
1. Ornithine Racemase, EC 5.1.1.10, 5.1.1.12, 5.1.1.9
   Ornithine <=> D-Ornithine  (cytosol)
   Genes: cby:CLM_2219 or cby:CLM_2191

enterobacterial common antigen biosynthesis
1. Udp-N-Acetyl-D-Glucosamine:Undecaprenyl-Phosphate N-Acetyl-D-Glucosamine Phosphotransferase, EC 2.7.8.33
   UDP-N-acetylglucosamine + Undecaprenylphosphate <=> Undecaprenyl diphospho N-acetyl-glucosamine + UMP  (cytosol)
   Genes: cbo:CBO0147

trehalose degradation I (low osmolarity)
1. R06113, EC 3.2.1.122, 3.2.1.93
   H2O + Trehalose 6-phosphate <=> beta-D-Glucose + beta-D-Glucose 6-phosphate  (cytosol)
   Genes: cby:CLM_2205 or cby:CLM_0326 or cbo:CBO0278 or cby:CLM_0347

Styrene degradation
1. Acrylamidase, EC 3.5.1.4
   Acrylamide + H2O => Acrylate + NH3  (cytosol)
   Genes: vei:Veis_0353 or lagg:B0E33_10030

Cyanoamino acid metabolism
1. (R)-Prunasin beta-D-glucohydrolase, EC 3.2.1.118
   H2O + (R)-Prunasin <=> Mandelonitrile + ALPHA-D-GLUCOSE  (cytosol)
   Genes: noa:BKM31_32915
2. amygdalin beta-glucosidase, EC 3.2.1.117
   (R)-Prunasin + ALPHA-D-GLUCOSE <=> (R)-Amygdalin + H2O  (cytosol)
   Genes: noa:BKM31_32915

Phenylpropanoid biosynthesis
1. Beta-D-Glucosyl-2-Coumarinate Glucohydrolase, EC 3.2.1.21
   beta-D-Glucosyl-2-coumarinate + H2O <=> 2-Coumarinate + beta-D-Glucose  (cytosol)
   Genes: noa:BKM31_32915
2. S-Adenosyl-L-Methionine:Caffeoyl-Coa 3-O-Methyltransferase, EC 2.1.1.104
   5-Hydroxyferuloyl-CoA + S-Adenosyl-L-methionine <=> Sinapoyl-CoA + S-Adenosyl-homocysteine + H+  (cytosol)
   Genes: bce:BC4378

beta-alanine biosynthesis II
1. Propionate--Coa Ligase, EC 6.2.1.1, 6.2.1.17
   ATP + CoA + Propionate => PPi + AMP + H+ + Propionyl-CoA  (cytosol)
   Genes: rch:RUM_09930

Isoflavonoid biosynthesis
1. 2',7-dihydroxy-4',5'-methylenedioxyisoflavone reductase, EC 1.3.1.45
   Vestitone + NADP <=> 2'-Hydroformononetin + NADPH + 2 H+  (cytosol)
   Genes: kbs:EPA93_09320

Tropane, piperidine and pyridine alkaloid biosynthesis
1. (E)-cinnamoyl-CoA:(R)-phenyllactate CoA-transferase, EC 2.8.3.17
   (E)-Cinnamoyl-CoA + PLCT <=> (R)-Phenyllactyl-CoA + H+ + (E)-Cinnamate  (cytosol)
   Genes: cby:CLM_3725

acetyl-CoA fermentation to butanoate II
1. (S)-3-Hydroxybutanoyl-CoA:NADP+ oxidoreductase, EC 1.1.1.157, 1.1.1.36
   3-Hydroxybutanoyl-CoA + NADP <=> NADPH + H+ + Acetoacetyl-CoA  (cytosol)
   Genes: cby:CLM_3613

Biosynthesis of type II polyketide products
1. aclacinomycin N:oxygen oxidoreductase, EC 1.1.3.-, 1.1.3.45
   (1R,2R,4S)-2-ethyl-2,7-dihydroxy-1-(methoxycarbonyl)-6,11-dioxo-4-{[2,3,6-trideoxy-4-O-{2,6-dideoxy-4-O-[(2S,5S,6S)-5-hydroxy-6-methyltetrahydro-2H-pyran-2-yl]-alpha-L-lyxo-hexopyranosyl}-3-(dimethylammonio)-alpha-L-lyxo-hexopyranosyl]oxy}-1,2,3,4,6,11-hexahydrotetracen-5-olate + O2 => (1R,2R,4S)-2-ethyl-2,7-dihydroxy-1-(methoxycarbonyl)-6,11-dioxo-4-{[2,3,6-trideoxy-4-O-{2,6-dideoxy-4-O-[(2R,6S)-6-methyl-5-oxotetrahydro-2H-pyran-2-yl]-alpha-L-lyxo-hexopyranosyl}-3-(dimethylammonio)-alpha-L-lyxo-hexopyranosyl]oxy}-1,2,3,4,6,11-hexahydrotetracen-5-olate + H2O2  (cytosol)
   Genes: ag:ABI15166
2. aclacinomycin A:oxygen oxidoreductase, EC 1.3.3.-, 1.3.3.14
   O2 + (1R,2R,4S)-2-ethyl-2,7-dihydroxy-1-(methoxycarbonyl)-6,11-dioxo-4-{[2,3,6-trideoxy-4-O-{2,6-dideoxy-4-O-[(2R,6S)-6-methyl-5-oxotetrahydro-2H-pyran-2-yl]-alpha-L-lyxo-hexopyranosyl}-3-(dimethylammonio)-alpha-L-lyxo-hexopyranosyl]oxy}-1,2,3,4,6,11-hexahydrotetracen-5-olate => (1R,2R,4S)-2-ethyl-2,7-dihydroxy-1-(methoxycarbonyl)-6,11-dioxo-4-{[2,3,6-trideoxy-4-O-{2,6-dideoxy-4-O-[(2R,6S)-6-methyl-5-oxo-5,6-dihydro-2H-pyran-2-yl]-alpha-L-lyxo-hexopyranosyl}-3-(dimethylazaniumyl)-alpha-L-lyxo-hexopyranosyl]oxy}-1,2,3,4,6,11-hexahydrotetracen-5-olate + H2O2  (cytosol)
   Genes: ag:ABI15166

Synthesis and degradation of ketone bodies
1. Hydroxymethylglutaryl Coa Synthase, Mitochondrial, EC 2.3.3.10, 4.1.3.5
   H2O + Acetyl-CoA + Acetoacetyl-CoA => HMG-CoA + CoA + H+  (cytosol)
   Genes: sazo:D1868_04855

vanillin biosynthesis I
1. RXN-8871, EC 3.5.1.-
   4-Coumarate + H2O => p-Hydroxybenzaldehyde + Acetate  (cytosol)

iron reduction and absorption
1. RXN-9458.ce
   2 Fe2+ [extracellular] => 2 Fe2+ [cytosol]

L-lysine biosynthesis I
1. L-Aspartate-4-Semialdehyde Hydro-Lyase (Adding Pyruvate And Cyclizing), EC 4.2.1.52
   Pyruvate + L-Aspartate4-semialdehyde => Dihydrodipicolinate + 2 H2O + H+  (cytosol)

poly(ribitol phosphate) wall teichoic acid biosynthesis I (B. subtilis)
1. Udp-N-Acetyl-D-Mannosamine:N-Acetyl-Beta-D-Glucosaminyldiphosphoundecaprenol Beta-1,4-N-Acetylmannosaminyltransferase, EC 2.4.1.187
   Undecaprenyl diphospho N-acetyl-glucosamine + UDP-N-acetyl-D-mannosamine => N-Acetyl-beta-D-mannosaminyl-1,4-N-acetyl-D- glucosaminyldiphosphoundecaprenol + UDP  (cytosol)

rubber biosynthesis
1. Farnesyl Diphosphate:Isopentenyl Diphosphate Farnesyl Cistransferase, EC 2.5.1.-
   Isopentenyldiphosphate + Farnesyldiphosphate => trans,trans,cis-Geranylgeranyl diphosphate + PPi + H+  (cytosol)

C4 photosynthetic carbon assimilation cycle, NAD-ME type
1. L-aspartate transport via diffusion (extracellular to periplasm)
   L-Aspartate [extracellular] => L-Aspartate [cytosol]